Cardiolipin Biosynthesis CL(20:5(5Z,8Z,11Z,14Z,17Z)/20:2(11Z,14Z)/16:1(9Z)/22:5(7Z,10Z,13Z,16Z,19Z)) (SMP0330173, PW335867)

Organism: Mus musculus
Category: Metabolite Pathway / Metabolic
Propagated by homology from PW248961

Description:
Cardiolipin (CL) is an important component of the inner mitochondrial membrane where it constitutes about 20% of the total lipid composition. It is essential for the optimal function of numerous enzymes that are involved in mitochondrial energy metabolism (Wikipedia). Cardiolipin biosynthesis occurs mainly in the mitochondria, but there also exists an alternative synthesis route for CDP-diacylglycerol that takes place in the endoplasmic reticulum. This second route may supplement this pathway. All membrane-localized enzymes are coloured dark green in the image. First, dihydroxyacetone phosphate (or glycerone phosphate) from glycolysis is used by the cytosolic enzyme glycerol-3-phosphate dehydrogenase [NAD(+)] to synthesize sn-glycerol 3-phosphate. Second, the mitochondrial outer membrane enzyme glycerol-3-phosphate acyltransferase esterifies an acyl-group to the sn-1 position of sn-glycerol 3-phosphate to form 1-acyl-sn-glycerol 3-phosphate (lysophosphatidic acid or LPA). Third, the enzyme 1-acyl-sn-glycerol-3-phosphate acyltransferase converts LPA into phosphatidic acid (PA or 1,2-diacyl-sn-glycerol 3-phosphate) by esterifying an acyl-group to the sn-2 position of the glycerol backbone. PA is then transferred to the inner mitochondrial membrane to continue cardiolipin synthesis. Fourth, magnesium-dependent phosphatidate cytidylyltransferase catalyzes the conversion of PA into CDP-diacylglycerol. Fifth, CDP-diacylglycerol--glycerol-3-phosphate 3-phosphatidyltransferase synthesizes phosphatidylglycerophosphate (PGP). Sixth, phosphatidylglycerophosphatase and protein-tyrosine phosphatase dephosphorylates PGP to form phosphatidylglycerol (PG). Last, cardiolipin synthase catalyzes the synthesis of cardiolipin by transferring a phosphatidyl group from a second CDP-diacylglycerol to PG. It requires a divalent metal cation cofactor.

Reactions among these elements:
1. Dihydroxyacetone phosphate + NADH => Glycerol 3-phosphate + NAD; catalyst: Glycerol-3-phosphate dehydrogenase [NAD(+)], cytoplasmic (Gpd1)
2. Eicosapentaenoyl-CoA + Glycerol 3-phosphate => Coenzyme A + LysoPA(20:5(5Z,8Z,11Z,14Z,17Z)/0:0); catalyst: Glycerol-3-phosphate acyltransferase (Gpam)

Proteins:
Glycerol-3-phosphate dehydrogenase [NAD(+)], cytoplasmic (Gpd1, P13707); Glycerol-3-phosphate dehydrogenase [NAD(+)], cytoplasmic (Gpd1, Q5DTS5); 1-Acyl-sn-glycerol-3-phosphate acyltransferase epsilon (Agpat5, Q9D1E8); 1-acyl-sn-glycerol-3-phosphate acyltransferase epsilon (Agpat5, Q8CGN6); Phosphatidate cytidylyltransferase 2 (Cds2, Q99L43); Phosphatidate cytidylyltransferase 2 (Cds2, Q6NSU1); CDP-diacylglycerol--glycerol-3-phosphate 3-phosphatidyltransferase, mitochondrial (Pgs1, Q8BHF7); CDP-diacylglycerol--glycerol-3-phosphate 3-phosphatidyltransferase, mitochondrial (Pgs1, Q8R4R7); Phosphatidylglycerophosphatase and protein-tyrosine phosphatase 1 (Ptpmt1, Q66GT5); Phosphatidylglycerophosphatase and protein-tyrosine phosphatase 1 (Ptpmt1, Q9D622); Glycerol-3-phosphate acyltransferase; Cardiolipin synthase

Genes in the diagram:
Gpam, Crls1

Metabolites:
CDP-DG(16:1(9Z)/22:5(7Z,10Z,13Z,16Z,19Z)); Coenzyme A; Cytidine monophosphate; Cytidine triphosphate; Dihydroxyacetone phosphate; Eicosadienoyl-CoA; Eicosapentaenoyl-CoA; Glycerol 3-phosphate; Hydrogen Ion; LysoPA(20:5(5Z,8Z,11Z,14Z,17Z)/0:0); NAD; NADH; PA(20:5(5Z,8Z,11Z,14Z,17Z)/20:2(11Z,14Z)); PG(16:0/16:0); Phosphate; Pyrophosphate; Water

References:
PMID 3027100, PMID 3755721, PMID 3015943, PMID 1721057, PMID 16682971, PMID 16141072